# Nucleotide metabolism - Mycobacterium hainanense
KEGG pathway mhaf01232
Organism: Mycobacterium hainanense (Prokaryotes > Bacteria > Actinomycetota > Mycobacterium)
Genes are placed on KEGG's reference pathway by orthology. The organism may not use every step.
Only part of this genome's gene assignments is listed here.
Class: Pathway map

[Pyrimidine deoxyribonucleotide biosynthesis, UDP => dTTP (module M00938, complete in this genome)]
Step 1: UDP <=> dUDP. dUDP + Thioredoxin disulfide + H2O <=> Thioredoxin + UDP (R02018, EC 1.17.4.1). Catalysed by ribonucleoside-diphosphate reductase alpha chain: nrdE (ACEL92_19540).
Step 2: dUDP <=> dUTP. ATP + dUDP <=> ADP + dUTP (R02331, EC 2.7.4.6). Catalysed by nucleoside-diphosphate kinase: ndk (ACEL92_08835).
Step 3: dUTP => dUMP. dUTP + H2O <=> dUMP + Diphosphate (R02100, EC 3.6.1.23). Catalysed by dUTP diphosphatase: dut (ACEL92_17500).
Step 4: dUMP => dTMP. 5,10-Methylenetetrahydrofolate + dUMP + NADPH + H+ <=> Tetrahydrofolate + dTMP + NADP+ (R06613, EC 2.1.1.148). Catalysed by thymidylate synthase (FAD): thyX (ACEL92_17815).
Step 5: dTMP => dTDP. ATP + dTMP <=> ADP + dTDP (R02094, EC 2.7.4.9). Catalysed by dTMP kinase: ACEL92_21370.
Step 6: dTDP <=> dTTP. ATP + dTDP <=> ADP + dTTP (R02093, EC 2.7.4.6). Catalysed by nucleoside-diphosphate kinase: ndk.

[Adenine ribonucleotide biosynthesis, IMP => ADP,ATP (module M00049, complete in this genome)]
Step 1: IMP => N6-(1,2-Dicarboxyethyl)-AMP. Reaction R01135.
Step 2: N6-(1,2-Dicarboxyethyl)-AMP => AMP. N6-(1,2-Dicarboxyethyl)-AMP <=> Fumarate + AMP (R01083, EC 4.3.2.2). Catalysed by adenylosuccinate lyase: purB (ACEL92_03670).
Step 3: AMP <=> ADP. Reaction R00127 or R00333.
Step 4: ADP <=> ATP. ATP + NDP <=> ADP + Nucleoside triphosphate (R00331, EC 2.7.4.6). Catalysed by nucleoside-diphosphate kinase: ndk.

[Deoxyribonucleotide biosynthesis, ADP/GDP/CDP/UDP => dATP/dGTP/dCTP/dUTP (module M00053, partly present)]
Step 1: ADP => dADP. dADP + Thioredoxin disulfide + H2O <=> Thioredoxin + ADP (R02017, EC 1.17.4.1). Catalysed by ribonucleoside-diphosphate reductase alpha chain: nrdE.
Step 2: dADP <=> dATP. ATP + dADP <=> ADP + dATP (R01137, EC 2.7.4.6). Catalysed by nucleoside-diphosphate kinase: ndk.
Step 3: New starting compound: GDP => dGDP. dGDP + Thioredoxin disulfide + H2O <=> GDP + Thioredoxin (R02019, EC 1.17.4.1). Catalysed by ribonucleoside-diphosphate reductase alpha chain: nrdE.
Step 4: dGDP <=> dGTP. ATP + dGDP <=> ADP + dGTP (R01857, EC 2.7.4.6). Catalysed by nucleoside-diphosphate kinase: ndk.
Step 5: New starting compound: CDP => dCDP. dCDP + Thioredoxin disulfide + H2O <=> Thioredoxin + CDP (R02024, EC 1.17.4.1). Catalysed by ribonucleoside-diphosphate reductase alpha chain: nrdE.
Step 6: dCDP <=> dCTP. ATP + dCDP <=> ADP + dCTP (R02326, EC 2.7.4.6). Catalysed by nucleoside-diphosphate kinase: ndk.
Step 7: New starting compound: UDP <=> dUDP. Reaction R02018 (nrdE), as in step 1 of module M00938.
Step 8: dUDP <=> dUTP. Reaction R02331 (ndk), as in step 2 of module M00938.

[Guanine ribonucleotide biosynthesis, IMP => GDP,GTP (module M00050, partly present)]
Step 1: IMP => Xanthosine 5'-phosphate. Reaction R01130.
Step 2: Xanthosine 5'-phosphate => GMP. ATP + Xanthosine 5'-phosphate + Ammonia <=> AMP + Diphosphate + GMP (R01230, EC 6.3.5.2). Catalysed by GMP synthase (glutamine-hydrolysing): guaA (ACEL92_22095). Alternatively: ATP + Xanthosine 5'-phosphate + L-Glutamine + H2O <=> AMP + Diphosphate + GMP + L-Glutamate (R01231, EC 6.3.5.2). Catalysed by GMP synthase (glutamine-hydrolysing): guaA.
Step 3: GMP <=> GDP. ATP + GMP <=> ADP + GDP (R00332, EC 2.7.4.8). Catalysed by guanylate kinase: gmk (ACEL92_16405).
Step 4: GDP <=> GTP. ATP + GDP <=> ADP + GTP (R00330, EC 2.7.4.6). Catalysed by nucleoside-diphosphate kinase: ndk.

[Pyrimidine ribonucleotide biosynthesis, UMP => UDP/UTP,CDP/CTP (module M00052, partly present)]
Step 1: UMP <=> UDP. ATP + UMP <=> ADP + UDP (R00158, EC 2.7.4.22). Catalysed by uridylate kinase: pyrH (ACEL92_18355).
Step 2: UDP <=> UTP. ATP + UDP <=> ADP + UTP (R00156, EC 2.7.4.6). Catalysed by nucleoside-diphosphate kinase: ndk.
Step 3: UTP => CTP. Reaction R00571 or R00573.
Step 4: CTP <=> CDP. ATP + CDP <=> ADP + CTP (R00570, EC 2.7.4.6). Catalysed by nucleoside-diphosphate kinase: ndk.

[Further reactions]
- Hypoxanthine => IMP. IMP + Diphosphate <=> Hypoxanthine + 5-Phospho-alpha-D-ribose 1-diphosphate (R01132, EC 2.4.2.8). Catalysed by hypoxanthine phosphoribosyltransferase: hpt (ACEL92_02695).
- Guanine => GMP. GMP + Diphosphate <=> Guanine + 5-Phospho-alpha-D-ribose 1-diphosphate (R01229, EC 2.4.2.8). Catalysed by hypoxanthine phosphoribosyltransferase: hpt.
- dGMP <=> dGDP. ATP + dGMP <=> ADP + dGDP (R02090, EC 2.7.4.8). Catalysed by guanylate kinase: gmk.
- Uracil => UMP. UMP + Diphosphate <=> Uracil + 5-Phospho-alpha-D-ribose 1-diphosphate (R00966, EC 2.4.2.9). Catalysed by uracil phosphoribosyltransferase: upp (ACEL92_21755); pyrimidine operon attenuation protein / uracil phosphoribosyltransferase: pyrR (ACEL92_16450).
- CMP <=> CDP. ATP + CMP <=> ADP + CDP (R00512, EC 2.7.4.25). Catalysed by CMP/dCMP kinase: cmk (ACEL92_14790).
- dUMP => dUDP. ATP + dUMP <=> ADP + dUDP (R02098, EC 2.7.4.9). Catalysed by dTMP kinase: ACEL92_21370.
- dCMP <=> dCDP. ATP + dCMP <=> ADP + dCDP (R01665, EC 2.7.4.25). Catalysed by CMP/dCMP kinase: cmk.
- dCTP => dUTP. dCTP + H2O <=> dUTP + Ammonia (R02325, EC 3.5.4.13). Catalysed by dCTP deaminase: dcd (ACEL92_24945).
- Xanthine => Xanthosine 5'-phosphate. Xanthosine 5'-phosphate + Diphosphate <=> Xanthine + 5-Phospho-alpha-D-ribose 1-diphosphate (R02142, EC 2.4.2.8). Catalysed by hypoxanthine phosphoribosyltransferase: hpt.
- XTP => Xanthosine 5'-phosphate. XTP + H2O <=> Xanthosine 5'-phosphate + Diphosphate (R02720, EC 3.6.1.66). Catalysed by XTP/dITP diphosphohydrolase: rdgB (ACEL92_07885).
- dIDP <=> dITP. ATP + dIDP <=> ADP + dITP (R03530, EC 2.7.4.6). Catalysed by nucleoside-diphosphate kinase: ndk.
- dITP => 2'-Deoxyinosine 5'-phosphate. dITP + H2O <=> 2'-Deoxyinosine 5'-phosphate + Diphosphate (R03531, EC 3.6.1.66). Catalysed by XTP/dITP diphosphohydrolase: rdgB.
- IDP <=> ITP. ATP + IDP <=> ADP + ITP (R00722, EC 2.7.4.6). Catalysed by nucleoside-diphosphate kinase: ndk.

[Modules complete in this genome]
- Adenine ribonucleotide biosynthesis, IMP => ADP,ATP (M00049)
- Pyrimidine deoxyribonucleotide biosynthesis, UDP => dTTP (M00938)
